One subsystem of Roseibacterium-elongatum (paromita98/RECONSTRUCTION-OF-GENOME-SCALE-METABOLIC-MODEL), a genome-scale metabolic model of Roseicyclus elongatus: 6 reactions and 4 genes.

1. Glycolate:NAD+ oxidoreductase, EC 1.1.1.26
   NAD + Glycolate -> H+ + Glyoxalate + NADH  (cytosol)
   Genes: NZ_CP004372_1_366114_365131

2. L-Serine:glyoxylate aminotransferase, EC 2.6.1.45
   Glyoxalate + L-Serine <-> Glycine + Hydroxypyruvate  (cytosol)
   Genes: NZ_CP004372_1_124710_125831 or NZ_CP004372_1_2180685_2181869

3. 5,10-Methylenetetrahydrofolate:glycine hydroxymethyltransferase, EC 2.1.2.1
   H2O + Glycine + 5-10-Methylenetetrahydrofolate <-> L-Serine + Tetrahydrofolate  (cytosol)
   Genes: NZ_CP004372_1_3521894_3523150

4. 5,10-methylenetetrahydromethanopterin:glycine hydroxymethyltransferase, EC 2.1.2.1
   L-Serine + H4MPT -> H2O + Glycine + 5,10-Methylenetetrahydromethanopterin  (cytosol)
   Genes: NZ_CP004372_1_3521894_3523150 Closed in the default model.

5. D-Glycerate:NAD+ 2-oxidoreductase, EC 1.1.1.26
   NAD + Glycerate <-> H+ + NADH + Hydroxypyruvate  (cytosol)

6. ATP:(R)-glycerate 2-phosphotransferase, EC 2.7.1.165
   ATP + Glycerate -> H+ + ADP + 2-Phospho-D-glycerate  (cytosol)

Genes: NZ_CP004372_1_124710_125831, NZ_CP004372_1_2180685_2181869, NZ_CP004372_1_366114_365131, NZ_CP004372_1_3521894_3523150

Subsystem: photorespiration